D-Glutamine and D-glutamate metabolism in an organism or community that the file does not name
Subsystem of 1496.2554.PATRIC.KEGGprot.bhi (csbl/cdifficile_diet_interactions), a genome-scale metabolic model of an organism or community that the file does not name. It holds 4 reactions and 5 genes.
The model file names no subsystems; reactions are grouped by the subsystem or pathway that their identifiers have in BiGG, VMH, KEGG or MetaCyc, so a group may be only a fragment of its pathway.
Identifiers like cdf:CD630_35180 are KEGG genes, often of other species, which seem to stand in for this genome's matching genes.

1. UDP-N-acetylmuramate:L-alanine ligase (ADP-forming) (rxn02286_c), EC 6.3.2.8
   UDP-MurNAc + ATP + L-Alanine → ADP + Phosphate + H+ + UDP-N-acetylmuramoyl-L-alanine  (cytosol)
   Genes: cdf:CD630_35180

2. UDP-N-acetylmuramoyl-L-alanine:D-glutamate ligase(ADP-forming) (rxn02008_c), EC 6.3.2.9
   UDP-N-acetylmuramoyl-L-alanine + D-Glutamate + ATP → UDP-N-acetylmuramoyl-L-alanyl-D-glutamate + ADP + Phosphate + H+  (cytosol)
   Genes: cdf:CD630_26530

3. D-Glutamine amidohydrolase (rxn01153_c), EC 3.5.1.2, 3.5.1.35, 3.5.1.38
   D-Glutamine + H2O → NH3 + D-Glutamate  (cytosol)
   Genes: hht:F506_08165 or cdf:CD630_05580

4. Glutamate Racemase (rxn00193_c), EC 5.1.1.3
   L-Glutamate ⇌ D-Glutamate  (cytosol)
   Genes: cdf:CD630_35620

Genes: cdf:CD630_26530, cdf:CD630_35180, hht:F506_08165, cdf:CD630_05580, cdf:CD630_35620